Reactions with no subsystem in an organism that the file does not name (part 2 of 2)
Subsystem of halo_metacycmodel_60 (Halo-GEM), a genome-scale metabolic model of an organism that the file does not name. It holds 474 reactions and 620 genes.

- NADP+ + H+ + 2 Reduced-ferredoxins ⇌ NADPH + 2 Oxidized-ferredoxins in the system. ferredoxinmdashNADP+ reductase;ferredoxin-NADP+ reductase;ferredoxin-NADP+ oxidoreductase (EC 1.18.1.2), encoded by g1761.
- Charged-PHE-tRNAs + (2S)-2,6-diammoniohexanoyl → L-phenylalanyl-L-lysyl-Protein + PHE-tRNAs + H+ in the system. phenylalanyl-tRNAmdashprotein transferase (EC 2.3.2.6), encoded by g3085.
- S-Adenosyl-L-methionine + Uridine32-in-tRNA → 2'-O-methyluridine-containing rRNA + S-adenosyl-L-homocysteine + H+ in the system. tRNA Um32 methyltransferase (EC 2.1.1.200), encoded by g0100 or g2616.
- Cytidine-34-tRNAs + S-Adenosyl-L-methionine → 2-O-Methylcytidine-34-tRNAs + S-adenosyl-L-homocysteine + H+ in the system. tRNA (cytidine-2'-O)-ribose methyltransferase (EC 2.1.1.207), encoded by g1873.
- N-Substituted-Aminoacyl-tRNA + H2O → N-Substituted-Amino-Acids + H+ + an uncharged tRNA in the system. peptidyl-tRNA hydrolase (EC 3.1.1.29), encoded by g0811 or g3156.
- Guanine37-in-tRNA + S-Adenosyl-L-methionine → S-adenosyl-L-homocysteine + H+ + an N1-methylguanine37 in tRNA in the system. tRNA (guanine37-N1)-methyltransferase;tRNA m1G37 methyltransferase (EC 2.1.1.228), encoded by g2401.
- a tRNA uridine38-40 → a pseudouridine38-40 in tRNA in the system. tRNA pseudouridine38-40 synthase (EC 5.4.99.12), encoded by g3634.
- NADPH + H+ + a tRNA containing uridine → NADP+ + a tRNA containing 5,6-dihydrouridine in the system. tRNA-dihydrouridine synthase;tRNA-dihydrouridine16 synthase, encoded by g0081 or g2702 or g3019. PMID 11983710.
- PROTEIN-L-BETA-ISOASPARTATES + S-Adenosyl-L-methionine → S-adenosyl-L-homocysteine + PROTEIN-L-BETA-ISOSPARTATE-METHYL-ESTERS in the system. Protein-L-isoaspartate(D-aspartate) O-methyltransferase;L-isoaspartate protein carboxylmethyltransferase (EC 2.1.1.77), encoded by g0999.
- 5-carbo-me-ami-me-ur-34-tRNALeu + S-Adenosyl-L-methionine → 5-CarboxyMeAmMe-2-O-MeU34-tRNALeu + S-adenosyl-L-homocysteine + H+ in the system. tRNA (5-carboxymethylaminomethyluridine)-ribose methyltransferase (EC 2.1.1.207), encoded by g1873.
- ATP + H2O → ADP + H+ + phosphate in the system. selenite ABC transporter;selenite  ABC transporter, encoded by g1084 or g3193 or g3194 or g3195 or g3196.
- D-aminoacyl-tRNAs + H2O → D-Amino-Acids + H+ + an uncharged tRNA in the system. D-aminoacyl-tRNA deacylase (EC 3.1.1.96), encoded by g1792.
- ATP + H2O → ADP + H+ + phosphate in the system. sulfate  ABC transporter;sulfate ABC transporter, encoded by g1084 or g3193 or g3194 or g3195 or g3196.
- ATP + H2O → ADP + H+ + phosphate in the system. transport of phosphate (EC 7.3.2.1), encoded by g1836 or g1837 or g1838 or g3268 or g3269.
- →. lipid II flippase, encoded by g1341.
- acetyl-CoA + ATP + 16S rRNA cytosine + H2O → ADP + CoA + Elongator-tRNAMet-acetylcytidine + H+ + phosphate in the system. tRNAMet cytidine acetyltransferase (EC 2.3.1.193), encoded by g1241.
- ATP + H2O → ADP + H+ + phosphate in the system. Transport of L-Ala-D-Glu-meso-A2pm, encoded by g2415 or g2416 or g2417 or g2540 or g2541 or g2640 or g3546.
- ATP + 16S rRNA cytosine + C15812 + H+ + 2 Reduced-ferredoxins → 2-Thiocytosine-32-In-tRNAs + AMP + -Cys- + 2 Oxidized-ferredoxins + diphosphate in the system. tRNA cytosine32 2-sulfurtransferase, encoded by g1119.
- precorrin-6B + 2 S-Adenosyl-L-methionine → 2 S-adenosyl-L-homocysteine + CO2 + precorrin-8x + H+ in the system. precorrin-6B (C5,15) methyltransferase (EC 2.1.1.132), encoded by g3465.
- Guanine46-in-tRNA + S-Adenosyl-L-methionine → S-adenosyl-L-homocysteine + an N7-methylguanine46 in tRNA in the system. tRNA m7G46 methyltransferase (EC 2.1.1.33), encoded by g1775.
- →. n-hexane efflux pump, encoded by g3009 or g3012 or g3177.
- FORMYL-THF-GLU-N + L-methionyl-tRNA(fMet) → N-formyl-L-methionyl-tRNA(fMet) + H+ + H4PteGlun in the system. 10-formyltetrahydrofolate:L-methionyl-tRNAfMet N-formyltransferase (EC 2.1.2.9), encoded by g2575.
- Charged-PHE-tRNAs + (2S)-5-{[amino(iminio)methyl]amino}-2-ammoniopentanoyl → L-phenylalanyl-L-arginyl-Protein + PHE-tRNAs + H+ in the system. phenylalanyl-tRNAmdashprotein transferase (EC 2.3.2.6), encoded by g3085.
- Cytidine-32-tRNAs + S-Adenosyl-L-methionine → 2-O-Methylcytidine-32-tRNAs + S-adenosyl-L-homocysteine + H+ in the system. tRNA Cm32 methyltransferase (EC 2.1.1.200, 2.1.1.205), encoded by g0100 or g2616.
- →. transport of ferric enterobactin, encoded by g3444 or g3891 or g3892.
- glutathione + S-Adenosyl-L-methionine → S-adenosyl-L-homocysteine + H+ + S-methylglutathione in the system. S-adenosyl-L-methionine:glutathione methyltransferase, encoded by g1409 or g2051.
- ATP + 16S rRNA cytosine + L-lysine → AMP + Lysidine-tRNA-Ile2 + diphosphate + 2 H+ in the system. tRNAIle-lysidine synthetase (EC 6.3.4.19), encoded by g2477.
- ATP + H2O → ADP + H+ + phosphate in the system. transport of glutathione, encoded by g2639 or g3064.
- Hpr-pi-phospho-L-histidines + N-Acetyl-D-glucosamine → -His- + N-Acetyl-D-glucosamine 6-phosphate in the system. N-acetyl-D-galactosamine PTS;N-acetylglucosamine PTS permease;N-acetyl-D-glucosamine PTS permease (EC 2.7.1.193), encoded by g3045. PMID 17933912, 8969209.
- ATP + L-glutamate + a queuosine34 in tRNA → AMP + diphosphate + 2 H+ + a tRNA containing glutamylated queuosine in the system. glutamyl-Q tRNA(Asp) synthetase, encoded by g2310.
- 2 a peptidoglycan dimer (meso-diaminopimelate containing) → a peptidoglycan with D,D cross-links (meso-diaminopimelate containing) + D-alanine in the system. murein transpeptidase;peptidoglycan DD transpeptidase (EC 3.4.16.4), encoded by g0361 or g3561. PMID 11555614.
- S-Adenosyl-L-methionine + 16S rRNA uracil → S-adenosyl-L-homocysteine + H+ + a 5-methyluracil54 in tRNA in the system. tRNA(m5U54)methyltransferase (EC 2.1.1.35), encoded by g3091.
- S-2-Haloacids + H2O → (R)-2-Hydroxyacid + Halide + H+ in the system. S-2-haloacid dehalogenase (EC 3.8.1.10, 3.8.1.2), encoded by g1039.
- H+ + H2O + [tRNAArg2]-adenosine34 → ammonium + Hypoxanthine-37-In-tRNA-Alanines in the system. tRNA adenosine34 deaminase, encoded by g1181.
- ATP + H2O → ADP + H+ + phosphate in the system. Zn2+ ABC transporter, encoded by g0768 or g2160.
- ATP + H2O → ADP + H+ + phosphate in the system. putrescine/spermidine ABC transporter, encoded by g1247 or g1401 or g1521 or g3317.
- 16S-rRNA-guanine-966 + S-Adenosyl-L-methionine → 16S-rRNA-N2-methylguanine966 + S-adenosyl-L-homocysteine + H+ in the system. 16S rRNA m2G966 methyltransferase (EC 2.1.1.171), encoded by g2433.
- 16S rRNA cytosine + S-Adenosyl-L-methionine → 16S-rRNA-2-O-methylcytidine1402 + S-adenosyl-L-homocysteine + H+ in the system. 16S rRNA 2'-O-ribose C1402 methyltransferase (EC 2.1.1.198), encoded by g0364.
- 23S-rRNA-cytidine-2498 + S-Adenosyl-L-methionine → 23S-rRNA-2-O-methylcytidine2498 + S-adenosyl-L-homocysteine + H+ in the system. 23S rRNA 2'-O-ribose C2498 methyltransferase (EC 2.1.1.186), encoded by g3286.
- 2 Reduced-2Fe-2S-Ferredoxins + 2 S-Adenosyl-L-methionine + 16S -rRNA adenine → S-adenosyl-L-homocysteine + 5'-deoxyadenosine + L-methionine + 2 Oxidized-2Fe-2S-Ferredoxins + 2-O-methyladenosine1067 in 23S rRNA in the system. tRNA m2A37 methyltransferase, encoded by g2610.
- a partially deacetylated poly-beta-1,6-N-acetyl-D-glucosamine I + H2O → a partially deacetylated poly-beta-1,6-N-acetyl-D-glucosamine (fragment 1) + a partially deacetylated poly-beta-1,6-N-acetyl-D-glucosamine (fragment 2) in the system. endo-poly-beta-1,6-D-glucosamine hydrolase, encoded by g3866.
- 16S-rRNA-adenine1518-adenine1519 + 4 S-Adenosyl-L-methionine → 16S-rRNA-N6-dimethyladenine1518-1519 + 4 S-adenosyl-L-homocysteine + 4 H+ in the system. 16S rRNA m62A1518,m62A1519 dimethyltransferase (EC 2.1.1.182), encoded by g0986.
- →. deoxycholate efflux pump, encoded by g0612 or g0953 or g3009 or g3176.
- ATP + H2O → ADP + H+ + phosphate in the system. cobinamide ABC transporter, encoded by g1500 or g3445 or g3446.
- 16S rRNA guanine + S-Adenosyl-L-methionine → 16S-rRNA-N2-methylguanine1207 + S-adenosyl-L-homocysteine + H+ in the system. 16S rRNA m2G1207 methyltransferase (EC 2.1.1.172), encoded by g0478.
- H2O + (5')ppp-mRNA → diphosphate + H+ + a 5'-phospho-[mRNA] in the system. RNA pyrophosphohydrolase, encoded by g0606.
- 16S rRNA cytosine + S-Adenosyl-L-methionine → 16S-rRNA-N4-methylcytidine1402 + S-adenosyl-L-homocysteine + H+ in the system. 16S rRNA m4C1402 methyltransferase (EC 2.1.1.199), encoded by g0363.
- 16S-rRNA-cytosine967 + S-Adenosyl-L-methionine → 16S-rRNA-5-O-methylcytosine967 + S-adenosyl-L-homocysteine + H+ in the system. 16S rRNA m5C967 methyltransferase (EC 2.1.1.176), encoded by g2574.
- H2O + a 5' diphospho-[mRNA] → H+ + phosphate + a 5'-phospho-[mRNA] in the system. RNA phosphohydrolase, encoded by g0606.
- 23S-rRNA-adenine-2503 + 2 Reduced-2Fe-2S-Ferredoxins + 2 S-Adenosyl-L-methionine → 23S-rRNA-2-methyladenine2503 + S-adenosyl-L-homocysteine + 5'-deoxyadenosine + L-methionine + 2 Oxidized-2Fe-2S-Ferredoxins in the system. 23S rRNA m2A2503 methyltransferase (EC 2.1.1.192), encoded by g2610.
- ⇌. glycine betaine:H+ antiporter, encoded by g1219.
- ATP + H2O → ADP + H+ + phosphate in the system. lanthionine ABC transporter, encoded by g0735 or g1343 or g1344 or g1345 or g3625.
- 23S-rRNA-uracil-1939 + S-Adenosyl-L-methionine → 23S-rRNA 5-methyluridine + S-adenosyl-L-homocysteine + H+ in the system. 23S rRNA m5U1939 methyltransferase (EC 2.1.1.190), encoded by g0273.
- 16S-rRNA-guanine-527 + S-Adenosyl-L-methionine → 16S-rRNA-N7-methylguanine527 + S-adenosyl-L-homocysteine in the system. 16S rRNA m7G527 methyltransferase (EC 2.1.1.170), encoded by g1897.
- 16S rRNA uracil + S-Adenosyl-L-methionine → 16S rRNA containing N3-methylated uridine + S-adenosyl-L-homocysteine + H+ in the system. 16S rRNA m3U1498 methyltransferase (EC 2.1.1.193), encoded by g1962.
- hydantoin + H2O ⇌ N-carbamoylglycine + H+ in the system. dihydropyrimidinase;hydantoin amidohydrolase (EC 3.5.2.2), encoded by g1435. PMID 13428761.
- 23S-rRNA-guanine-745 + S-Adenosyl-L-methionine → 23S-rRNA-N1-methylguanine745 + S-adenosyl-L-homocysteine + H+ in the system. 23S rRNA m1G745 methyltransferase (EC 2.1.1.187), encoded by g2793.
- ⇌. Cd2+:H+ antiporter, encoded by g1884.
- 16S-rRNA-cytidine1409 + S-Adenosyl-L-methionine → 16S-rRNA-2-O-methylcytidine1409 + S-adenosyl-L-homocysteine + H+ in the system. 16S rRNA (cytidine1409-2'-O)-methyltransferase (EC 2.1.1.227), encoded by g3184.
- 23S-rRNA-uridine-2552 + S-Adenosyl-L-methionine → 23S-rRNA-2-O-methyluridine2552 + S-adenosyl-L-homocysteine + H+ in the system. 23S rRNA 2'-O-ribose U2552 methyltransferase (EC 2.1.1.166), encoded by g2286.
- 23S-rRNA-pseudouridine1915 + S-Adenosyl-L-methionine → 23S-rRNA-N3-methylpseudouridine1915 + S-adenosyl-L-homocysteine + H+ in the system. 23S rRNA m3Psi1915 methyltransferase (EC 2.1.1.177), encoded by g3560.
- ⇌. K+ : H+ antiporter KefB;K+ : H+ antiporter KefC;K+:H+ antiporter;Na+/K+:H+ antiporter ChaA, encoded by g0264.
- →. deoxycholate efflux pump, encoded by g3009.
- 23S-rRNA-guanine-2551 + S-Adenosyl-L-methionine → 2-O-methylguanosine2251 in 23S rRNA + S-adenosyl-L-homocysteine + H+ in the system. 23S rRNA 2'-O-ribose G2251 methyltransferase (EC 2.1.1.185), encoded by g0714.
- ⇌. chloride:H+ antiporter;chloride:H+ antiporter ClcA, encoded by g1904.
- 23S-rRNA-cytosine-1962 + S-Adenosyl-L-methionine → 23S-rRNA-5-methylcytosine1962 + S-adenosyl-L-homocysteine + H+ in the system. 23S rRNA m5C1962 methyltransferase (EC 2.1.1.191), encoded by g2447.
- →. nitroimidazole export, encoded by g3700.
- 23S-rRNA-guanine-2445 + S-Adenosyl-L-methionine → 23S-RRNA-N2-METHYLGUANINE2445 + S-adenosyl-L-homocysteine + H+ in the system. 23S rRNA m2G2445 methyltransferase (EC 2.1.1.173), encoded by g3095 or g3096.
- 23S-rRNA-cytidine-1920 + S-Adenosyl-L-methionine → 23S-rRNA-2-O-methylcytidine1920 + S-adenosyl-L-homocysteine + H+ in the system. 23S rRNA (cytidine1920-2'-O)-methyltransferase (EC 2.1.1.226), encoded by g3184.
- 23S-rRNA-adenine-1618 + S-Adenosyl-L-methionine → 23S-rRNA-N6-m-adenine1618 + S-adenosyl-L-homocysteine + H+ in the system. 23S rRNA m6A1618 methyltransferase (EC 2.1.1.181), encoded by g3484.
- ⇌. L-tartrate:succinate antiporter, encoded by g0139 or g2911.
- fenclorim + glutathione → chloride + 4-(glutathion-S-yl)-fenclorim + H+ in the system. fenclorimglutathione S-transferase;fenclorim glutathione S-transferase (EC 2.5.1.18), encoded by g1738.
- (S)-dihydroorotate + UQ → orotate + UQH2 in the system. dihydroorotate dehydrogenase (EC 1.3.5.2), encoded by g3093.
- ATP + H2O → ADP + H+ + phosphate in the system. N-acetyl-DL-methionine transport, encoded by g2435 or g3663 or g3664 or g3665 or g3762.
- ATP + H2O → ADP + H+ + phosphate in the system. transport of beta-D-galactofuranose, encoded by g1510 or g1511.
- ATP + H2O → ADP + H+ + phosphate in the system. transport of L-valine (EC 7.4.2.2), encoded by g0246 or g0247 or g0249 or g0250 or g1709 or g1710 or g1712 or g2094 or g2096 or g2097 or g2098.
- ⇌. transport of adenine, encoded by g2281 or g3667.
- ATP + H2O → ADP + H+ + phosphate in the system. maltose ABC transporter (EC 7.5.2.1), encoded by g0168 or g2497 or g3001 or g3002 or g3054 or g3403 or g3405 or g3413 or g3424 or g3425 or g3426.
- ⇌. norfloxacin:Na+ antiport, encoded by g3291.
- ATP + H2O → ADP + H+ + phosphate in the system. L-cysteine exporter, encoded by g3708 or g3709.
- ATP + H2O → ADP + H+ + phosphate in the system. L-phenylalanine transport;transport of L-phenylalanine (EC 7.4.2.2), encoded by g0246 or g0247 or g0249 or g0250 or g1709 or g1710 or g1712 or g2094 or g2096 or g2097 or g2098.
- ⇌. inosine:H+ antiporter, encoded by g2298.
- ⇌. L-homoserine:H+ antiporter, encoded by g0220 or g0418 or g0764 or g0858 or g1035 or g2966 or g3512.
- NADPH + N,N-dimethylaniline + oxygen + H+ → NADP+ + N,N-dimethylaniline-N-oxide + H2O in the system. dimethylaniline monooxygenase (EC 1.14.13.8), encoded by g3530.
- methamphetamine + NADPH + oxygen → N-methyl-N-[(2S)-1-phenylpropan-2-yl]hydroxylamine + NADP+ + H2O in the system. methamphetamine N-monooxygenase (EC 1.14.13.8), encoded by g3530.
- N-methyl-N-[(2S)-1-phenylpropan-2-yl]hydroxylamine + NADPH + oxygen + H+ → (Z)-methyl(oxido)(1-phenylpropan-2-ylidene)azanium + NADP+ + 2 H2O in the system. N-methyl-N-[(2S)-1-phenylpropan-2-yl]hydroxylamine N-monooxygenase (EC 1.14.13.8), encoded by g3530.
- Amphetamine + NADPH + oxygen → N-(1-phenylpropan-2-yl)hydroxylamine + NADP+ + H2O in the system. amphetamine N-monooxygenase (EC 1.14.13.8), encoded by g3530.
- N-(1-phenylpropan-2-yl)hydroxylamine + NADPH + oxygen + H+ → (E)-N-(1-phenylpropan-2-ylidene)hydroxylamine + NADP+ + 2 H2O in the system. N-(1-phenylpropan-2-yl)hydroxylamine N-monooxygenase (EC 1.14.13.8), encoded by g3530.
- ATP + H2O → ADP + H+ + phosphate in the system. transport of L-glutamate (EC 7.4.2.1), encoded by g0466 or g1746 or g1747 or g1748.
- ⇌. Zn2+:H+ antiporter, encoded by g1884.
- ⇌. glycolate:cation symporter, encoded by g1123.
- 2 ATP + 2 cob(II)yrinate a,c-diamide + Reduced-Flavoproteins → 2 adenosyl-cob(III)yrinate a,c-diamide + Oxidized-Flavoproteins + 2 triphosphate + 2 H+ in the system. cob(I)yrinic acid a,c-diamide adenosyltransferase;cobinamide adenosyltransferase (EC 2.5.1.17), encoded by g0424 or g3456.
- 2 ATP + 2 cob(II)alamin + Reduced-Flavoproteins → 2 adenosylcobalamin + Oxidized-Flavoproteins + 2 triphosphate + 2 H+ in the system. cobalamin adenosyltransferase (EC 2.5.1.17), encoded by g0424 or g3456.
- →. ethidium efflux pump, encoded by g3009 or g3012 or g3177.
- →. canavanine exporter, encoded by g2817.
- →. transport of ferric coprogen, encoded by g1700 or g3891 or g3892.
- ATP + H2O → ADP + H+ + phosphate in the system. L-cystine ABC transporter, encoded by g0735 or g1343 or g1344 or g1345 or g3625.
- ⇌. transport of L-aspartate;L-aspartate:H+ symporter;aspartate transport, encoded by g3218.
- ATP + H2O → ADP + H+ + phosphate in the system. maltotriose ABC transporter (EC 7.5.2.1), encoded by g0168 or g2497 or g3001 or g3002 or g3054 or g3403 or g3405 or g3413 or g3424 or g3425 or g3426.
- ATP + H2O → ADP + H+ + phosphate in the system. Transport of a dipeptide, encoded by g2641 or g3066 or g3545 or g3547 or g3548 or g3549.
- ATP + H2O → ADP + H+ + phosphate in the system. transport of ferric enterobactin, encoded by g0114 or g0947 or g0948 or g0949 or g1702 or g1703.
- ⇌. L-valine exporter, encoded by g0899.
- ATP + H2O → ADP + H+ + phosphate in the system. transport of L-aspartate (EC 7.4.2.1), encoded by g0466 or g1746 or g1747 or g1748.
- ⇌. L-threonine:H+ antiport;L-threonine:H+ antiporter, encoded by g0220 or g0418 or g0764 or g0858 or g1035 or g2966 or g3512.
- →. decanoate efflux pump, encoded by g3009 or g3012 or g3177.
- ⇌. bicozamycin:H+ antiporter, encoded by g1652 or g2768 or g3264.
- dTDP-4-amino-2,3,4,6-tetradeoxy-alpha-D-erythro-hexopyranose + 2 S-Adenosyl-L-methionine → 2 S-adenosyl-L-homocysteine + dTDP-alpha-D-forosamine + 2 H+ in the system. dTDP-4-amino-2,3,4,6-tetradeoxy-D-glucose N,N-dimethyltransferase (EC 2.1.1.324), encoded by g3509.
- ATP + CoA + 3-pentenoate → AMP + 3-pentenoyl-CoA + diphosphate in the system. 3-pentenoate-CoA ligase (EC 6.2.1.2), encoded by g2510 or g2963.
- ATP + CoA + pentanoate → AMP + pentanoyl-CoA + diphosphate in the system. pentanoate-CoA ligase (EC 6.2.1.2), encoded by g2510 or g2963.
- ATP + butanoate + CoA → AMP + butanoyl-CoA + diphosphate in the system. butanoate-CoA ligase (EC 6.2.1.2), encoded by g2510 or g2963.
- ⇌. acetate:cation symporter, encoded by g1123.
- →. transport of ferric citrate, encoded by g3891 or g3892.
- GLUM + Hpr-pi-phospho-L-histidines → D-Glucosamine phosphate + -His- in the system. D-glucosamine PTS permease (EC 2.7.1.191), encoded by g3045.
- →. Mg2+ transporter, encoded by g0816.
- ⇌. xanthine:H+ symporter XanQ;xanthine:H+ symporter XanP, encoded by g3351.
- ATP + H2O → ADP + H+ + phosphate in the system. putrescine/spermidine ABC transporter;transport of putresince, encoded by g1247 or g1401 or g1520 or g1521 or g3170 or g3171 or g3172 or g3173 or g3317.
- →. transport of cobinamide, encoded by g2798 or g3891 or g3892.
- ⇌. serine/threonine:Na+ symporter, encoded by g0897.
- →. novobiocin efflux pump, encoded by g0612 or g0953 or g3009 or g3176.
- ATP + H2O → ADP + H+ + phosphate in the system. ferric coprogen ABC transporter, encoded by g1501 or g1768 or g2161 or g2810 or g2816.
- ⇌. guanosine:H+ antiporter, encoded by g2298.
- →. O-acetyl-L-serine exporter;export of O-acetyl-L-serine, encoded by g1082 or g1230.
- DNA-deoxycytidine-dimer + hn → 2 Cytidine-In-Single-Stranded-DNAs in the system. deoxyribodipyrimidine photolyase (EC 4.1.99.3), encoded by g2086.
- DNA-thymidine-dimer + hn → 2 DNA-thymidines in the system. deoxyribodipyrimidine photolyase (EC 4.1.99.3), encoded by g2086.
- ⇌. L-glutamate:H+ symporter, encoded by g3218.
- ⇌. uracil:H+ symporter;uracil:H+ symporter UraA, encoded by g3672.
- ⇌. pantothenate:Na+ symporter, encoded by g2942.
- ⇌. choline:H+ antiporter, encoded by g1219.
- ⇌. Fe2+:H+ antiporter, encoded by g1884.
- ATP + H2O → ADP + H+ + phosphate in the system. vitamin B12 ABC transporter, encoded by g1500 or g3445 or g3446.
- ⇌. p-aminobenzoyl glutamate:H+ symporter, encoded by g0975.
- 5-(methylsulfanyl)-2,3-dioxopentyl 1-phosphate + H2O → 1,2-dihydroxy-5-(methylsulfanyl)pent-1-en-3-one + H+ + phosphate in the system. acireductone synthase (EC 3.1.3.77), encoded by g1394.
- ATP + H2O → ADP + H+ + phosphate in the system. nickel ABC transporter, encoded by g2538 or g2643 or g3063 or g3065 or g3067.
- ⇌. transport of N-acetyl-beta-D-glucosamine(anhydrous)-N-acetylmuramate, encoded by g0195.
- ATP + H2O → ADP + H+ + phosphate in the system. Cu+ exporting P-type ATPase, encoded by g1114 or g2411 or g3347.
- ATP + H2O → ADP + H+ + phosphate in the system. methionine transport, encoded by g2435 or g3663 or g3664 or g3665 or g3762.
- 7,8-dihydroneopterin ⇌ 7,8-dihydromonapterin in the system. dihydroneopterin epimerase;7,8-dihydroneopterin epimerase (EC 5.1.99.8), encoded by g0981. PMID 15107504.
- ATP + H2O → ADP + H+ + phosphate in the system. cefoperazone ABC exporter (EC 7.6.2.2), encoded by g1369 or g3106.
- →. transport of cob(I)alamin, encoded by g2798 or g3891 or g3892.
- →. transport of poly-beta-1,6-N-acetyl-D-glucosamine, encoded by g3867.
- ATP + H2O → ADP + H+ + phosphate in the system. L-methionine S-oxide transport, encoded by g2435 or g3663 or g3664 or g3665 or g3762.
- ⇌. sulfadiazine:H+ antiporter, encoded by g1219.
- ⇌. choline:H+ symporter, encoded by g0486 or g0964 or g1065 or g1213 or g1720 or g1724 or g2350 or g2832.
- ⇌. L-arabinose exporter, encoded by g1862.
- →. nalidixate efflux pump, encoded by g3009.
- ⇌. tetraphenylphosphonium:Na+ antiport, encoded by g3291.
- beta-alaninamide + H2O → ammonium + beta-alanine in the system. beta-alanine amide amidase (EC 3.5.1.100), encoded by g0907.
- ATP + H2O → ADP + H+ + phosphate in the system. D-cystine ABC transporter, encoded by g0735 or g1343 or g1344 or g1345 or g3625.
- (R)-piperazine-2-carboxamide + H2O → ammonium + (R)-piperazine-2-carboxylate in the system. (R,S)-piperazine-2-carboxamide amidase (EC 3.5.1.100), encoded by g0907. PMID 15066183.
- →. long-chain fatty acid outer membrane porin bacteriophage T2 binding, encoded by g2413.
- ⇌. L-homoserine lactone:H+ antiport, encoded by g0220 or g0418 or g0764 or g0858 or g1035 or g2966 or g3512.
- ATP + H2O → ADP + H+ + phosphate in the system. homocystine ABC transporter, encoded by g0735 or g1343 or g1344 or g1345 or g3625.
- →. L-amino acid exporter, encoded by g1051.
- 2 S-Adenosyl-L-methionine + uroporphyrinogen-III → 2 S-adenosyl-L-homocysteine + precorrin-2 + H+ in the system. uroporphyrinogen-III C-methyltransferase (EC 2.1.1.107), encoded by g2847 or g3651.
- ATP + H2O → ADP + H+ + phosphate in the system. djenkolate ABC transporter, encoded by g0735 or g1343 or g1344 or g1345 or g3625.
- ATP + H2O → ADP + H+ + phosphate in the system. transport of glycerol-3-phosphate, encoded by g0166 or g0167 or g0169 or g1383 or g1384 or g1385 or g1386 or g2190 or g2191 or g2192 or g2193 or g3000 or g3052 or g3053 or g3406.
- ATP + H2O → ADP + H+ + phosphate in the system. transport of a quarternary amine, encoded by g0389 or g0961 or g0962.
- ATP + N-Acetyl-D-glucosamine → ADP + N-acetyl-alpha-D-glucosamine 1-phosphate + H+ in the system. N-acetyl-D-glucosamine 1-kinase (EC 2.7.1.162, 2.7.1.221), encoded by g0990.
- →. gentamicin efflux pump, encoded by g1438 or g3009 or g3177.
- ⇌. ethidium:2H+ antiport, encoded by g1219.
- →. ferric dihyroxybenzoylserine outer membrane transporter, encoded by g0951 or g0954.
- →. flavin mononucleotide (FMN) export, encoded by g3852.
- ATP + H2O → ADP + H+ + phosphate in the system. maltotetraose ABC transporter (EC 7.5.2.1), encoded by g0168 or g2497 or g3001 or g3002 or g3054 or g3403 or g3405 or g3413 or g3424 or g3425 or g3426.
- ATP + H2O → ADP + H+ + phosphate in the system. transport of ferric dicitrate, encoded by g3447 or g3450 or g3451.
- ⇌. transport of GlcNAc-1,6-anhMurNAc-L-Ala-gamma-D-Glu-DAP-D-Ala, encoded by g0195.
- ATP + H2O → ADP + H+ + phosphate in the system. ABC complex for formation and release of holoCcmE, encoded by g2708 or g2709 or g2710 or g2712.
- →. enterobactin efflux pump, encoded by g3009 or g3012 or g3177.
- ⇌. K+ transporter Kup;K+ transporter TrkH;K+ transporter TrkG, encoded by g2571 or g3423.
- →. Co2+ transporter, encoded by g0816.
- ATP + H2O → ADP + H+ + phosphate in the system. selenate ABC transporter;selenate  ABC transporter, encoded by g1084 or g3193 or g3194 or g3195 or g3196.
- ATP + H2O → ADP + H+ + phosphate in the system. thiosulfate ABC transporter, encoded by g1084 or g3193 or g3194 or g3195 or g3196.
- ATP + H2O → ADP + H+ + phosphate in the system. transport of proline, encoded by g0389 or g0961 or g0962.
- DNA-With-GO + H2O → 7,8-dihydro-8-oxoguanine + DNA with removed adenine mismatch leaving an AP site in the system. 7,8-dihydro-8-oxoguanine DNA glycosylase (EC 3.2.2.23), encoded by g2446.
- →. acriflavine efflux pump;acriflavin efflux pump, encoded by g3009 or g3012 or g3177.
- ATP + H2O → ADP + H+ + phosphate in the system. ferrichrome ABC transporter, encoded by g1501 or g1768 or g2161 or g2810 or g2816.
- 4-hydroxybutanoyl-CoA + oxygen → hydrogen peroxide + 4-hydroxycrotonyl-CoA in the system. 4-hydroxybutanoyl-CoA oxidase (EC 1.3.3.6), encoded by g2671. PMID 24497638.
- →. cysteine exporter;export of L-cysteine, encoded by g1082 or g1230.
- ATP + H2O → ADP + H+ + phosphate in the system. calmodulin-stimulated calcium-ATPase;plastid envelope ATPase;calcium-transporting ATPase;plasma membrane calcium-transporting ATPase;plasma membrane Ca2+-ATPase, encoded by g3938.
- →. transport of nitrite;nitrite transporter NirC, encoded by g0157.
- ⇌. transport of tellurite, encoded by g1123. PMID 19368559.
- ⇌. proline:Na+ symporter, encoded by g3328 or g3330.
- dihydrolipoamide + NAD+ ⇌ lipoamide + NADH + H+ in the system. lipoamide reductase, encoded by g3033. PMID 8769129.
- dihydrolipoate + NAD+ ⇌ (R)-lipoate + NADH + H+ in the system. (R)-lipoate reductase, encoded by g3033. PMID 8769129.
- ⇌. F- channel, encoded by g1016.
- ⇌. autoinducer 2 exporter, encoded by g3221.
- →. acetoacetate transporter, encoded by g1226.
- →. sulfadiazine efflux pump, encoded by g1824.
- (2R,3S)-3-isopropylmalate + NAD+ → 4-methyl-2-oxopentanoate + CO2 + NADH in the system. beta-isopropylmalate dehydrogenase;3-isopropylmalate dehydrogenase (decarboxylating) (EC 1.1.1.85), encoded by g0731 or g3631.
- ATP + H2O → ADP + H+ + phosphate in the system. transport of a glycerophosphodiester, encoded by g0166 or g0167 or g0169 or g1383 or g1384 or g1385 or g1386 or g2190 or g2191 or g2192 or g2193 or g3000 or g3052 or g3053 or g3406.
- ⇌. Sodium independent arginine transport;L-arginine exporter;sodium independent arginine plasma membrane transport, encoded by g2817.
- ATP + H2O → ADP + H+ + phosphate in the system. L-arginine transporter (EC 7.4.2.1), encoded by g0736 or g0737 or g0738 or g0740 or g3622 or g3623 or g3624 or g3820.
- ATP + H2O → ADP + H+ + phosphate in the system. transport of molybdate;molybdate ABC transporter, encoded by g1084 or g1085 or g1400 or g3193 or g3194 or g3195 or g3196.
- →. biotin transporter, encoded by g3336. PMID 17301237.
- →. CCCP efflux pump, encoded by g3009.
- ⇌. deoxycholate:Na+ antiport, encoded by g3291.
- ATP + H2O → ADP + H+ + phosphate in the system. diaminopimelate ABC transporter, encoded by g0735 or g1343 or g1344 or g1345 or g3625.
- →. flavin adenine dinucleotide (FAD) export, encoded by g3852.
- ATP + H2O → ADP + H+ + phosphate in the system. transport of alpha-D-galactofuranose, encoded by g1510 or g1511.
- ATP + H2O → ADP + H+ + phosphate in the system. transport of L-leucine;L-leucine transport (EC 7.4.2.2), encoded by g0246 or g0247 or g0249 or g0250 or g1709 or g1710 or g1712 or g2094 or g2096 or g2097 or g2098.
- ATP + H2O → ADP + H+ + phosphate in the system. transport of L-isoleucine (EC 7.4.2.2), encoded by g0246 or g0247 or g0249 or g0250 or g1709 or g1710 or g1712 or g2094 or g2096 or g2097 or g2098.
- →. 2,3-diketo-L-gulonate:Na+ symporter, encoded by g0131 or g0132 or g0503 or g0828 or g0830 or g1079 or g1081 or g1245 or g1527 or g1642 or g1689 or g1691 or g1786 or g1788 or g2379 or g2629 or g2631 or g2979 or g2981.
- ATP + H2O → ADP + H+ + phosphate in the system. methionine transport, encoded by g2435 or g3663 or g3664 or g3665 or g3762.
- ⇌. water channel AqpZ, encoded by g1864.
- →. propionate transporter, encoded by g3328 or g3330.
- ATP + H2O → ADP + H+ + phosphate in the system. transport of L-glutamine (EC 7.4.2.1), encoded by g1899 or g1900 or g1901 or g2731 or g2732 or g2733 or g3827.
- →. TatABCE protein export complex, encoded by g1197 or g1199.
- ATP + H2O → ADP + H+ + phosphate in the system. glycine betaine ABC transporter, encoded by g3205 or g3206 or g3207 or g3208 or g3752 or g3753 or g3754 or g3755.
- →. transport of ferrichrome, encoded by g1767 or g2973 or g3891 or g3892.
- ATP + H2O → ADP + H+ + phosphate in the system. K+ transporting ATPase, encoded by g3418 or g3419 or g3420.
- Alkyl-Hydro-Peroxides + NADH + H+ → Alcohols + NAD+ + H2O in the system. alkyl hydroperoxide reductase, encoded by g1025 or g3168 or g3169.
- →. Ni2+ transporter, encoded by g0816.
- →. chenodeoxycholate efflux pump, encoded by g3009 or g3012 or g3177.
- 1-(6-sulfo-alpha-D-quinovosyl)glycerol + H2O → 6-sulfo-D-quinovose + glycerol in the system. sulfoquinovosidase (EC 3.2.1.199), encoded by g0123.
- SULFOQUINOVOSYLDIACYLGLYCEROL + H2O → 1,2-Diacyl-sn-glycerol + 6-sulfo-D-quinovose in the system. sulfoquinovosidase (EC 3.2.1.199), encoded by g0123.
- N(6)-(1-hydroxy-2-oxopropyl)-L-lysine residue + H2O → (R)-lactate + Protein-L-lysine in the system. protein deglycase;L-lysine-N-1-hydroxypropan-2-one deglycase (EC 3.5.1.124), encoded by g0810.
- acetyl-CoA + Protein-L-lysine → CoA + CPD3O-0 + H+ in the system. peptidyl-lysine acetyltransferase, encoded by g3843.
- CPD3O-0 + NAD+ + H2O → 2''-O-acetyl-ADP-ribose + nicotinamide + Protein-L-lysine in the system. protein-lysine deacetylase, encoded by g2561.
- 2 Cu2+ + NADH → 2 Cu+ + NAD+ + H+ in the system. NADH cupric reductase, encoded by g2493 or g3198.
- (1S,2R)-1-C-(indol-3-yl)glycerol 3-phosphate + L-serine → D-glyceraldehyde 3-phosphate + L-tryptophan + H2O in the system. tryptophan synthase (EC 4.2.1.20), encoded by g3636 or g3637.
- ATP + H2O → ADP + H+ + phosphate in the system. transport of lipopolysaccharide, encoded by g0394 or g0395 or g2532 or g2533.
- NADH + H+ + UQ → NAD+ + UQH2 in the system. Na(+)-translocating NADH-quinone reductase (EC 7.2.1.1), encoded by g0049 or g0052 or g0054 or g3581 or g3582 or g3583 or g3584 or g3585 or g3586.
- a nascent peptidoglycan (meso-DAP containing) → a mature peptidoglycan strand with 1,6-anhydro-MurNAc terminus + a nascent peptidoglycan (meso-DAP containing) with GlcNAc terminus in the system. endolytic murein transglycosylase (EC 4.2.2.n2), encoded by g0317.
- a mature peptidoglycan (meso-diaminopimelate containing) → a mature peptidoglycan strand with GlcNAc terminus + a mature peptidoglycan strand with 1,6-anhydro-MurNAc terminus in the system. peptidoglycan lytic endotransglycosylase (EC 4.2.2.n2), encoded by g0417 or g0691 or g3563 or g3773.
- S-Adenosyl-L-methionine + Thiopurines → S-adenosyl-L-homocysteine + H+ + Thiopurine-Methylethers in the system. thiopurine S-methyltransferase (EC 2.1.1.67), encoded by g3189.
- 8 (S)-methylmalonyl-CoA + 15 NADPH + 23 H+ + Palmitoyl-ACP → C40-hydroxyphthioceranyl-PKS2 + 8 CO2 + 8 CoA + 15 NADP+ + 7 H2O in the system. C40-hydroxyphthioceranyl-CoA synthase, encoded by g0864.
- 8 (S)-methylmalonyl-CoA + 16 NADPH + 24 H+ + Palmitoyl-ACP → C40-phthioceranyl-PKS2 + 8 CO2 + 8 CoA + 16 NADP+ + 8 H2O in the system. C40-phthioceranyl-CoA synthase, encoded by g0864.
- phosphate + Purine-Ribonucleosides ⇌ Purine-Bases + alpha-D-ribose-1-phosphate in the system. purine nucleoside phosphorylase;purine-nucleoside:phosphate ribosyltransferase (EC 2.4.2.1), encoded by g2888.
- NAD+ + L-tartrate ⇌ 2-hydroxy-3-oxosuccinate + NADH + H+ in the system. tartrate dehydrogenase;L-tartrate dehydrogenase (EC 1.1.1.93), encoded by g0731.
- 7 (S)-methylmalonyl-CoA + 14 NADPH + 21 H+ + Palmitoyl-ACP → C37-phthioceranyl-PKS2 + 7 CO2 + 7 CoA + 14 NADP+ + 7 H2O in the system. C37-phthioceranyl-CoA synthase, encoded by g0864.
- L-threo-3-phenylserine → benzaldehyde + glycine in the system. phenylserine aldolase (EC 4.1.2.26), encoded by g2818.
- Peptidylproline (omega=180) ⇌ Peptidylproline (omega=0) in the system. peptidyl-prolyl cis-trans isomerase;Peptidyl-prolyl cis-trans isomerase B (EC 5.2.1.8), encoded by g0194 or g0988 or g1336 or g1370 or g3069 or g3741 or g3748.
- ATP + Nucleoside-Diphosphates → ADP + Nucleoside-Triphosphates in the system. ribonucleoside-diphosphate kinase;nucleoside diphosphate kinase (EC 2.7.4.6), encoded by g2611.
- Nucleoside-Triphosphates + H2O → Nucleoside-Monophosphates + diphosphate + H+ in the system. nucleoside triphosphate pyrophosphohydrolase (EC 3.6.1.9), encoded by g0271.
- 3-[(7'-methylsulfanyl)heptyl]malate + NAD+ → CO2 + 10-(methylsulfanyl)-2-oxodecanoate + NADH in the system. methylthioalkylmalate dehydrogenase (EC 1.1.1.85), encoded by g3631.
- 3-[(6'-methylsulfanyl)hexyl]malate + NAD+ → CO2 + 9-(methylsulfanyl)-2-oxononanoate + NADH in the system. methylthioalkylmalate dehydrogenase (EC 1.1.1.85), encoded by g3631.
- 3-[(5'-methylsulfanyl)pentyl]malate + NAD+ → CO2 + 8-(methylsulfanyl)-2-oxooctanoate + NADH in the system. methylthioalkylmalate dehydrogenase (EC 1.1.1.85), encoded by g3631.
- 3-[(4'-methylsulfanyl)butyl]malate + NAD+ → CO2 + 7-(methylsulfanyl)-2-oxoheptanoate + NADH in the system. methylthioalkylmalate dehydrogenase (EC 1.1.1.85), encoded by g3631.
- 3-[(3'-methylsulfanyl)propyl]malate + NAD+ → CO2 + 6-(methylsulfanyl)-2-oxohexanoate + NADH in the system. methylthioalkylmalate dehydrogenase (EC 1.1.1.85), encoded by g3631.
- glycerone phosphate → methylglyoxal + phosphate in the system. methylglyoxal synthase (EC 4.2.3.3), encoded by g3399.
- methylglyoxal + H2O → (R)-lactate + H+ in the system. glyoxalase;glyoxalase III (EC 4.2.1.130), encoded by g0810.
- 1-Acyl-sn-glycero-3-phosphocholines + H2O → Carboxylates + sn-glycero-3-phosphocholine + H+ in the system. lysophospholipase;phospholipase B;Neuropathy Target Esterase (EC 3.1.1.5), encoded by g0656 or g3139.
- 2 syringaldazine + oxygen → 2 tetramethoxy azobismethylene quinine + 2 H2O in the system. polyphenol oxidase, encoded by g1286.
- L-allo-threonine → acetaldehyde + glycine in the system. L-allo-threonine aldolase (EC 4.1.2.48, 4.1.2.49), encoded by g2818.
- Glutamine-synthetase-adenylyl-Tyr + phosphate → ADP + GLYCOGENIN in the system. glutamine synthetase deadenylase (EC 2.7.7.89), encoded by g1216.
- ATP + GLYCOGENIN → Glutamine-synthetase-adenylyl-Tyr + diphosphate in the system. glutamine synthetase adenylyltransferase (EC 2.7.7.42), encoded by g1216.
- ETF-Oxidized + H+ + Saturated-Fatty-Acyl-CoA → ETF-Reduced + trans-2,3-dehydroacyl-CoA in the system. short-chain acyl-CoA dehydrogenase (EC 1.3.8.1), encoded by g0245.
- ETF-Reduced + UQ → ETF-Oxidized + H+ + UQH2 in the system. electron transfer flavoprotein-ubiquinone oxidoreductase (EC 1.5.5.1), encoded by g0310.
- (5Z)-dodecenoyl-CoA + ETF-Oxidized + H+ → (2E,5Z)-dodecenoyl-CoA + ETF-Reduced in the system. acyl-CoA dehydrogenase, encoded by g0165.
- ETF-Oxidized + Saturated-Fatty-Acyl-CoA + H+ ⇌ ETF-Reduced + trans-2,3-dehydroacyl-CoA in the system. long-chain-acyl-CoA dehydrogenase (EC 1.3.8.8), encoded by g3297.
- (7Z)-tetradecenoyl-CoA + ETF-Oxidized + H+ → (2E,7Z)-tetradecenoyl-CoA + ETF-Reduced in the system. acyl-CoA dehydrogenase, encoded by g0165.
- palmitoleoyl-CoA + ETF-Oxidized + H+ → (2E,9Z)-hexadecenoyl-CoA + ETF-Reduced in the system. acyl-CoA dehydrogenase, encoded by g0165.
- cis-vaccenoyl-CoA + ETF-Oxidized + H+ → (2E,11Z)-octadecenoyl-CoA + ETF-Reduced in the system. acyl-CoA dehydrogenase, encoded by g0165.
- (5Z)-tetradecenoyl-CoA + ETF-Oxidized + H+ → (2E,5Z)-tetradecenoyl-CoA + ETF-Reduced in the system. acyl-CoA dehydrogenase, encoded by g0165.
- (7Z)-hexadecenoyl-CoA + ETF-Oxidized + H+ → (2E,7Z)-hexadecenoyl-CoA + ETF-Reduced in the system. acyl-CoA dehydrogenase, encoded by g0165.
- ETF-Oxidized + oleoyl-CoA + H+ → (2E,9Z)-octadecenoyl-CoA + ETF-Reduced in the system. acyl-CoA dehydrogenase, encoded by g0165.
- (S)-dihydroorotate + Menaquinones → MQH2 + orotate in the system. dihydroorotate dehydrogenase (MQ) (EC 1.3.5.2), encoded by g3093.
- 2 MQH2 + oxygen → 2 Menaquinones + 2 H2O in the system. menaquinol oxidase, encoded by g3345. PMID 20351111, 7575098, 8388393.
- Menaquinones + NADH + H+ → MQH2 + NAD+ in the system. NADH:menaquinone oxidoreductase, encoded by g2493 or g3198.